4 hydroxyphenylacetate catabolism in Inquilinus limosus DSM 16000
Subsystem of EMBL GEMs Inquilinus limosus DSM 16000, a genome-scale metabolic model of Inquilinus limosus DSM 16000. It holds 6 reactions and 7 genes.
The model file names no subsystems; reactions are grouped by the subsystem or pathway that their identifiers have in BiGG, VMH, KEGG or MetaCyc, so a group may be only a fragment of its pathway.

reaction | equation | compartment | EC | gene rule | PMID
4 hydroxyphenylacetate 3 monooxygenase FADH2 | FADH2 + O2 + 4-Hydroxyphenylacetate → FAD + H2O + 3-4-Dihydroxyphenylacetate | cytosol | 1.14.14.9 | WP_026868547.1 | -
3 4 dihydroxyphenylacetate 2 3 dioxygenase | O2 + 3-4-Dihydroxyphenylacetate → H+ + 2-Hydroxy-5-carboxymethylmuconate-Semialdehyde | cytosol | 1.13.11.15 | WP_026873063.1 | -
4 hydroxyphenylacetate 3 monooxygenase nadh | H+ + NADH + O2 + 4-Hydroxyphenylacetate → H2O + NAD+ + 3-4-Dihydroxyphenylacetate | cytosol | 1.14.14.9 | WP_026868547.1 or WP_051248337.1 | -
5 carboxy 2 oxohept 3 enedioate decarboxylation | H+ + 5-Carboxy-2-oxohept-3-enedioate → CO2 + 2-Hydroxyhepta-2-4-dienedioate | cytosol | - | WP_026869022.1 or WP_026874034.1 | -
2hh24dd hydratase | H2O + 2-Hydroxyhepta-2-4-dienedioate → 4-Hydroxy-2-ketopimelate | cytosol | - | WP_051249197.1 | -
4h2kpi Lyase | 4-Hydroxy-2-ketopimelate → Pyruvate + Succinic semialdehyde | cytosol | 4.1.2.52 | WP_026873444.1 | -

Genes: WP_051249197.1, WP_026873444.1, WP_026868547.1, WP_026873063.1, WP_051248337.1, WP_026869022.1, WP_026874034.1